One subsystem of iJB785 (BioModels BIOMD0000001083), a genome-scale metabolic model of an unnamed organism: 1 reaction and 2 genes.
The model assigns no subsystems; reactions are grouped by the KEGG pathway of their KEGG reaction, so a group may be only a fragment of its pathway.

1. 3-methylmalate hydratase, EC 4.2.1.35
   Citraconate + H2O ⇌ D-erythro-3-Methylmalate  (cytosol)
   Genes: SYNPCC7942_RS09625 and SYNPCC7942_RS12945

Genes: SYNPCC7942_RS09625, SYNPCC7942_RS12945

Subsystem: C5-Branched dibasic acid metabolism